Cardiolipin Biosynthesis CL(20:2(11Z,14Z)/20:2(11Z,14Z)/18:2(9Z,12Z)/20:4(5Z,8Z,11Z,14Z)) (SMP0712846)

Organism: Rattus norvegicus
Category: Metabolite Pathway / Metabolic

Summary
Cardiolipin (CL) is an important component of the inner mitochondrial membrane where it constitutes about 20% of the total lipid composition. It is essential for the optimal function of numerous enzymes that are involved in mitochondrial energy metabolism (Wikipedia). Cardiolipin biosynthesis occurs mainly in the mitochondria, but there also exists an alternative synthesis route for CDP-diacylglycerol that takes place in the endoplasmic reticulum. This second route may supplement this pathway. All membrane-localized enzymes are coloured dark green in the image. First, dihydroxyacetone phosphate (or glycerone phosphate) from glycolysis is used by the cytosolic enzyme glycerol-3-phosphate dehydrogenase [NAD(+)] to synthesize sn-glycerol 3-phosphate. Second, the mitochondrial outer membrane enzyme glycerol-3-phosphate acyltransferase esterifies an acyl-group to the sn-1 position of sn-glycerol 3-phosphate to form 1-acyl-sn-glycerol 3-phosphate (lysophosphatidic acid or LPA). Third, the enzyme 1-acyl-sn-glycerol-3-phosphate acyltransferase converts LPA into phosphatidic acid (PA or 1,2-diacyl-sn-glycerol 3-phosphate) by esterifying an acyl-group to the sn-2 position of the glycerol backbone. PA is then transferred to the inner mitochondrial membrane to continue cardiolipin synthesis. Fourth, magnesium-dependent phosphatidate cytidylyltransferase catalyzes the conversion of PA into CDP-diacylglycerol. Fifth, CDP-diacylglycerol--glycerol-3-phosphate 3-phosphatidyltransferase synthesizes phosphatidylglycerophosphate (PGP). Sixth, phosphatidylglycerophosphatase and protein-tyrosine phosphatase dephosphorylates PGP to form phosphatidylglycerol (PG). Last, cardiolipin synthase catalyzes the synthesis of cardiolipin by transferring a phosphatidyl group from a second CDP-diacylglycerol to PG. It requires a divalent metal cation cofactor.

References
PMID 15057822, PMID 22673903, PMID 15489334, PMID 15632090